Fatty acid biosynthesis - Delftia sp. HK171
KEGG pathway dhk00061
Organism: Delftia sp. HK171 (Prokaryotes > Bacteria > Betaproteobacteria > Delftia)
Projected from a reference pathway through KEGG orthologs, so not all of it need apply to this organism.
Class: Metabolism > Lipid metabolism

Fatty acid biosynthesis, elongation (module M00083, complete in this genome):
Step 1: Acetyl-[acyl-carrier protein] + Malonyl-[acyl-carrier protein] => Acetoacetyl-[acp]. Acetyl-[acyl-carrier protein] + Malonyl-[acyl-carrier protein] <=> Acetoacetyl-[acp] + CO2 + Acyl-carrier protein (R04355, EC 2.3.1.179, 2.3.1.41). Catalysed by 3-oxoacyl-[acyl-carrier-protein] synthase I: BO996_06490, BO996_14825; 3-oxoacyl-[acyl-carrier-protein] synthase II: BO996_14840, BO996_24340, BO996_26550.
Step 2: Acetoacetyl-[acp] <=> (3R)-3-Hydroxybutanoyl-[acyl-carrier protein]. (3R)-3-Hydroxybutanoyl-[acyl-carrier protein] + NADP+ <=> Acetoacetyl-[acp] + NADPH + H+ (R04533, EC 1.1.1.100). Catalysed by 3-oxoacyl-[acyl-carrier protein] reductase: BO996_09725, BO996_14835, BO996_20450, fabG (BO996_22360), fabG (BO996_24350), BO996_25060, BO996_25910.
Step 3: (3R)-3-Hydroxybutanoyl-[acyl-carrier protein] <=> But-2-enoyl-[acyl-carrier protein]. (3R)-3-Hydroxybutanoyl-[acyl-carrier protein] <=> But-2-enoyl-[acyl-carrier protein] + H2O (R04428, EC 4.2.1.59). Catalysed by 3-hydroxyacyl-[acyl-carrier protein] dehydratase / trans-2-decenoyl-[acyl-carrier protein] isomerase: BO996_06485; 3-hydroxyacyl-[acyl-carrier-protein] dehydratase: BO996_22630.
Step 4: But-2-enoyl-[acyl-carrier protein] <=> Butyryl-[acp]. Butyryl-[acp] + NAD+ <=> But-2-enoyl-[acyl-carrier protein] + NADH + H+ (R04429, EC 1.3.1.9). Catalysed by enoyl-[acyl-carrier protein] reductase I: BO996_03855, BO996_13690. Alternatively: Butyryl-[acp] + NADP+ <=> But-2-enoyl-[acyl-carrier protein] + NADPH + H+ (R04430, EC 1.3.1.10). Catalysed by enoyl-[acyl-carrier protein] reductase I: BO996_03855, BO996_13690.
Step 5: Butyryl-[acp] + Malonyl-[acyl-carrier protein] => 3-Oxohexanoyl-[acp]. Butyryl-[acp] + Malonyl-[acyl-carrier protein] <=> 3-Oxohexanoyl-[acp] + CO2 + Acyl-carrier protein (R04952, EC 2.3.1.179, 2.3.1.41). Catalysed by 3-oxoacyl-[acyl-carrier-protein] synthase I: BO996_06490, BO996_14825; 3-oxoacyl-[acyl-carrier-protein] synthase II: BO996_14840, BO996_24340, BO996_26550.
Step 6: 3-Oxohexanoyl-[acp] <=> (3R)-3-Hydroxyhexanoyl-[acyl-carrier protein]. (3R)-3-Hydroxyhexanoyl-[acyl-carrier protein] + NADP+ <=> 3-Oxohexanoyl-[acp] + NADPH + H+ (R04953, EC 1.1.1.100). Catalysed by 3-oxoacyl-[acyl-carrier protein] reductase: BO996_09725, BO996_14835, BO996_20450, fabG, BO996_25060, BO996_25910.
Step 7: (3R)-3-Hydroxyhexanoyl-[acyl-carrier protein] <=> trans-Hex-2-enoyl-[acp]. (3R)-3-Hydroxyhexanoyl-[acyl-carrier protein] <=> trans-Hex-2-enoyl-[acp] + H2O (R04954, EC 4.2.1.59). Catalysed by 3-hydroxyacyl-[acyl-carrier protein] dehydratase / trans-2-decenoyl-[acyl-carrier protein] isomerase: BO996_06485; 3-hydroxyacyl-[acyl-carrier-protein] dehydratase: BO996_22630.
Step 8: trans-Hex-2-enoyl-[acp] <=> Hexanoyl-[acp]. Hexanoyl-[acp] + NAD+ <=> trans-Hex-2-enoyl-[acp] + NADH + H+ (R04955, EC 1.3.1.9). Catalysed by enoyl-[acyl-carrier protein] reductase I: BO996_03855, BO996_13690. Alternatively: Hexanoyl-[acp] + NADP+ <=> trans-Hex-2-enoyl-[acp] + NADPH + H+ (R04956, EC 1.3.1.10). Catalysed by enoyl-[acyl-carrier protein] reductase I: BO996_03855, BO996_13690.
Step 9: Hexanoyl-[acp] + Malonyl-[acyl-carrier protein] => 3-Oxooctanoyl-[acp]. Hexanoyl-[acp] + Malonyl-[acyl-carrier protein] <=> 3-Oxooctanoyl-[acp] + CO2 + Acyl-carrier protein (R04957, EC 2.3.1.179, 2.3.1.41). Catalysed by 3-oxoacyl-[acyl-carrier-protein] synthase I: BO996_06490, BO996_14825; 3-oxoacyl-[acyl-carrier-protein] synthase II: BO996_14840, BO996_24340, BO996_26550.
Step 10: 3-Oxooctanoyl-[acp] <=> (3R)-3-Hydroxyoctanoyl-[acyl-carrier protein]. (3R)-3-Hydroxyoctanoyl-[acyl-carrier protein] + NADP+ <=> 3-Oxooctanoyl-[acp] + NADPH + H+ (R04536, EC 1.1.1.100). Catalysed by 3-oxoacyl-[acyl-carrier protein] reductase: BO996_09725, BO996_14835, BO996_20450, fabG, BO996_25060, BO996_25910.
Step 11: (3R)-3-Hydroxyoctanoyl-[acyl-carrier protein] <=> trans-Oct-2-enoyl-[acp]. (3R)-3-Hydroxyoctanoyl-[acyl-carrier protein] <=> trans-Oct-2-enoyl-[acp] + H2O (R04537, EC 4.2.1.59). Catalysed by 3-hydroxyacyl-[acyl-carrier protein] dehydratase / trans-2-decenoyl-[acyl-carrier protein] isomerase: BO996_06485; 3-hydroxyacyl-[acyl-carrier-protein] dehydratase: BO996_22630.
Step 12: trans-Oct-2-enoyl-[acp] <=> Octanoyl-[acp]. Octanoyl-[acp] + NAD+ <=> trans-Oct-2-enoyl-[acp] + NADH + H+ (R04958, EC 1.3.1.9). Catalysed by enoyl-[acyl-carrier protein] reductase I: BO996_03855, BO996_13690. Alternatively: Octanoyl-[acp] + NADP+ <=> trans-Oct-2-enoyl-[acp] + NADPH + H+ (R04959, EC 1.3.1.10). Catalysed by enoyl-[acyl-carrier protein] reductase I: BO996_03855, BO996_13690.
Step 13: Octanoyl-[acp] + Malonyl-[acyl-carrier protein] => 3-Oxodecanoyl-[acp]. Octanoyl-[acp] + Malonyl-[acyl-carrier protein] <=> 3-Oxodecanoyl-[acp] + CO2 + Acyl-carrier protein (R04960, EC 2.3.1.179, 2.3.1.41). Catalysed by 3-oxoacyl-[acyl-carrier-protein] synthase I: BO996_06490, BO996_14825; 3-oxoacyl-[acyl-carrier-protein] synthase II: BO996_14840, BO996_24340, BO996_26550.
Step 14: 3-Oxodecanoyl-[acp] <=> (3R)-3-Hydroxydecanoyl-[acyl-carrier protein]. (3R)-3-Hydroxydecanoyl-[acyl-carrier protein] + NADP+ <=> 3-Oxodecanoyl-[acp] + NADPH (R04534, EC 1.1.1.100). Catalysed by 3-oxoacyl-[acyl-carrier protein] reductase: BO996_09725, BO996_14835, BO996_20450, fabG, BO996_25060, BO996_25910.
Step 15: (3R)-3-Hydroxydecanoyl-[acyl-carrier protein] <=> trans-Dec-2-enoyl-[acp]. (3R)-3-Hydroxydecanoyl-[acyl-carrier protein] <=> trans-Dec-2-enoyl-[acp] + H2O (R04535, EC 4.2.1.59). Catalysed by 3-hydroxyacyl-[acyl-carrier protein] dehydratase / trans-2-decenoyl-[acyl-carrier protein] isomerase: BO996_06485; 3-hydroxyacyl-[acyl-carrier-protein] dehydratase: BO996_22630.
Step 16: trans-Dec-2-enoyl-[acp] <=> Decanoyl-[acp]. Decanoyl-[acp] + NAD+ <=> trans-Dec-2-enoyl-[acp] + NADH + H+ (R04961, EC 1.3.1.9). Catalysed by enoyl-[acyl-carrier protein] reductase I: BO996_03855, BO996_13690. Alternatively: Decanoyl-[acp] + NADP+ <=> trans-Dec-2-enoyl-[acp] + NADPH + H+ (R04962, EC 1.3.1.10). Catalysed by enoyl-[acyl-carrier protein] reductase I: BO996_03855, BO996_13690.
Step 17: Decanoyl-[acp] + Malonyl-[acyl-carrier protein] => 3-Oxododecanoyl-[acp]. Decanoyl-[acp] + Malonyl-[acyl-carrier protein] <=> 3-Oxododecanoyl-[acp] + CO2 + Acyl-carrier protein (R04963, EC 2.3.1.179, 2.3.1.41). Catalysed by 3-oxoacyl-[acyl-carrier-protein] synthase I: BO996_06490, BO996_14825; 3-oxoacyl-[acyl-carrier-protein] synthase II: BO996_14840, BO996_24340, BO996_26550.
Step 18: 3-Oxododecanoyl-[acp] <=> (3R)-3-Hydroxydodecanoyl-[acyl-carrier protein]. (3R)-3-Hydroxydodecanoyl-[acyl-carrier protein] + NADP+ <=> 3-Oxododecanoyl-[acp] + NADPH + H+ (R04964, EC 1.1.1.100). Catalysed by 3-oxoacyl-[acyl-carrier protein] reductase: BO996_09725, BO996_14835, BO996_20450, fabG, BO996_25060, BO996_25910.
Step 19: (3R)-3-Hydroxydodecanoyl-[acyl-carrier protein] <=> trans-Dodec-2-enoyl-[acp]. (3R)-3-Hydroxydodecanoyl-[acyl-carrier protein] <=> trans-Dodec-2-enoyl-[acp] + H2O (R04965, EC 4.2.1.59). Catalysed by 3-hydroxyacyl-[acyl-carrier protein] dehydratase / trans-2-decenoyl-[acyl-carrier protein] isomerase: BO996_06485; 3-hydroxyacyl-[acyl-carrier-protein] dehydratase: BO996_22630.
Step 20: trans-Dodec-2-enoyl-[acp] <=> Dodecanoyl-[acyl-carrier protein]. Dodecanoyl-[acyl-carrier protein] + NAD+ <=> trans-Dodec-2-enoyl-[acp] + NADH + H+ (R04724, EC 1.3.1.9). Catalysed by enoyl-[acyl-carrier protein] reductase I: BO996_03855, BO996_13690. Alternatively: Dodecanoyl-[acyl-carrier protein] + NADP+ <=> trans-Dodec-2-enoyl-[acp] + NADPH + H+ (R04725, EC 1.3.1.10). Catalysed by enoyl-[acyl-carrier protein] reductase I: BO996_03855, BO996_13690.
Step 21: Dodecanoyl-[acyl-carrier protein] + Malonyl-[acyl-carrier protein] => 3-Oxotetradecanoyl-[acp]. Dodecanoyl-[acyl-carrier protein] + Malonyl-[acyl-carrier protein] <=> 3-Oxotetradecanoyl-[acp] + CO2 + Acyl-carrier protein (R04726, EC 2.3.1.179, 2.3.1.41). Catalysed by 3-oxoacyl-[acyl-carrier-protein] synthase I: BO996_06490, BO996_14825; 3-oxoacyl-[acyl-carrier-protein] synthase II: BO996_14840, BO996_24340, BO996_26550.
Step 22: 3-Oxotetradecanoyl-[acp] <=> (3R)-3-Hydroxytetradecanoyl-[acyl-carrier protein]. (3R)-3-Hydroxytetradecanoyl-[acyl-carrier protein] + NADP+ <=> 3-Oxotetradecanoyl-[acp] + NADPH + H+ (R04566, EC 1.1.1.100). Catalysed by 3-oxoacyl-[acyl-carrier protein] reductase: BO996_09725, BO996_14835, BO996_20450, fabG, BO996_25060, BO996_25910.
Step 23: (3R)-3-Hydroxytetradecanoyl-[acyl-carrier protein] <=> trans-Tetradec-2-enoyl-[acp]. (3R)-3-Hydroxytetradecanoyl-[acyl-carrier protein] <=> trans-Tetradec-2-enoyl-[acp] + H2O (R04568, EC 4.2.1.59). Catalysed by 3-hydroxyacyl-[acyl-carrier protein] dehydratase / trans-2-decenoyl-[acyl-carrier protein] isomerase: BO996_06485; 3-hydroxyacyl-[acyl-carrier-protein] dehydratase: BO996_22630.
Step 24: trans-Tetradec-2-enoyl-[acp] <=> Tetradecanoyl-[acp]. Tetradecanoyl-[acp] + NAD+ <=> trans-Tetradec-2-enoyl-[acp] + NADH + H+ (R04966, EC 1.3.1.9). Catalysed by enoyl-[acyl-carrier protein] reductase I: BO996_03855, BO996_13690. Alternatively: Tetradecanoyl-[acp] + NADP+ <=> trans-Tetradec-2-enoyl-[acp] + NADPH + H+ (R04967, EC 1.3.1.10). Catalysed by enoyl-[acyl-carrier protein] reductase I: BO996_03855, BO996_13690.
Step 25: Tetradecanoyl-[acp] + Malonyl-[acyl-carrier protein] => 3-Oxohexadecanoyl-[acp]. Tetradecanoyl-[acp] + Malonyl-[acyl-carrier protein] <=> 3-Oxohexadecanoyl-[acp] + CO2 + Acyl-carrier protein (R04968, EC 2.3.1.179, 2.3.1.41). Catalysed by 3-oxoacyl-[acyl-carrier-protein] synthase I: BO996_06490, BO996_14825; 3-oxoacyl-[acyl-carrier-protein] synthase II: BO996_14840, BO996_24340, BO996_26550.
Step 26: 3-Oxohexadecanoyl-[acp] <=> (3R)-3-Hydroxypalmitoyl-[acyl-carrier protein]. (3R)-3-Hydroxypalmitoyl-[acyl-carrier protein] + NADP+ <=> 3-Oxohexadecanoyl-[acp] + NADPH + H+ (R04543, EC 1.1.1.100). Catalysed by 3-oxoacyl-[acyl-carrier protein] reductase: BO996_09725, BO996_14835, BO996_20450, fabG, BO996_25060, BO996_25910.
Step 27: (3R)-3-Hydroxypalmitoyl-[acyl-carrier protein] <=> trans-Hexadec-2-enoyl-[acp]. (3R)-3-Hydroxypalmitoyl-[acyl-carrier protein] <=> trans-Hexadec-2-enoyl-[acp] + H2O (R04544, EC 4.2.1.59). Catalysed by 3-hydroxyacyl-[acyl-carrier protein] dehydratase / trans-2-decenoyl-[acyl-carrier protein] isomerase: BO996_06485; 3-hydroxyacyl-[acyl-carrier-protein] dehydratase: BO996_22630.
Step 28: trans-Hexadec-2-enoyl-[acp] <=> Hexadecanoyl-[acp]. Hexadecanoyl-[acp] + NAD+ <=> trans-Hexadec-2-enoyl-[acp] + NADH + H+ (R04969, EC 1.3.1.9). Catalysed by enoyl-[acyl-carrier protein] reductase I: BO996_03855, BO996_13690. Alternatively: Hexadecanoyl-[acp] + NADP+ <=> trans-Hexadec-2-enoyl-[acp] + NADPH + H+ (R04970, EC 1.3.1.10). Catalysed by enoyl-[acyl-carrier protein] reductase I: BO996_03855, BO996_13690.

Fatty acid biosynthesis, initiation (module M00082, complete in this genome):
Step 1: Acetyl-CoA <=> Malonyl-CoA. ATP + Acetyl-CoA + HCO3- <=> ADP + Orthophosphate + Malonyl-CoA (R00742, EC 6.4.1.2). Catalysed by acetyl-CoA carboxylase, biotin carboxylase subunit: BO996_02955, BO996_05570, BO996_07515; acetyl-CoA carboxylase carboxyl transferase subunit alpha: BO996_11745; acetyl-CoA carboxylase carboxyl transferase subunit beta: BO996_24225; acetyl-CoA carboxylase biotin carboxyl carrier protein: BO996_02960, BO996_07510; acetyl-CoA/propionyl-CoA/long-chain acyl-CoA carboxylase, biotin carboxylase, biotin carboxyl carrier protein: BO996_26790.
Step 2: Malonyl-CoA => Malonyl-[acyl-carrier protein]. Malonyl-CoA + Acyl-carrier protein <=> CoA + Malonyl-[acyl-carrier protein] (R01626, EC 2.3.1.39). Catalysed by [acyl-carrier-protein] S-malonyltransferase: BO996_08315, BO996_24355.
Step 3: From the substrate of step 1: Acetyl-CoA => Acetyl-[acyl-carrier protein]. Reaction R01624. No gene is listed for this step.
Step 4: Acetyl-[acyl-carrier protein] + Malonyl-[acyl-carrier protein] => Acetoacetyl-[acp]. Reaction R04355 (BO996_06490, BO996_14825, BO996_14840, BO996_24340, BO996_26550), as in step 1 of module M00083.
Alternative to steps 3-4: Acetyl-CoA + Malonyl-[acyl-carrier protein] => Acetoacetyl-[acp]. Acetyl-CoA + Malonyl-[acyl-carrier protein] <=> Acetoacetyl-[acp] + CoA + CO2 (R10707, EC 2.3.1.180). Catalysed by 3-oxoacyl-[acyl-carrier-protein] synthase III: BO996_08260, BO996_24360.

Further reactions:
Hexadecanoic acid => Palmitoyl-CoA. ATP + Hexadecanoic acid + CoA <=> AMP + Palmitoyl-CoA + Diphosphate (R01280, EC 6.2.1.3). Catalysed by long-chain-fatty-acid---CoA ligase: BO996_02860, BO996_03560, BO996_04700, BO996_04790, BO996_05445, BO996_05930, BO996_06445, BO996_14635, BO996_17045.
Acyl-[acyl-carrier protein] + Malonyl-[acyl-carrier protein] => 3-Oxoacyl-[acyl-carrier protein]. Acyl-[acyl-carrier protein] + Malonyl-[acyl-carrier protein] <=> 3-Oxoacyl-[acyl-carrier protein] + CO2 + Acyl-carrier protein (R02768, EC 2.3.1.179, 2.3.1.41). Catalysed by 3-oxoacyl-[acyl-carrier-protein] synthase I: BO996_06490, BO996_14825; 3-oxoacyl-[acyl-carrier-protein] synthase II: BO996_14840, BO996_24340, BO996_26550.
3-Oxoacyl-[acyl-carrier protein] <=> (3R)-3-Hydroxyacyl-[acyl-carrier protein]. (3R)-3-Hydroxyacyl-[acyl-carrier protein] + NADP+ <=> 3-Oxoacyl-[acyl-carrier protein] + NADPH + H+ (R02767, EC 1.1.1.100). Catalysed by 3-oxoacyl-[acyl-carrier protein] reductase: BO996_09725, BO996_14835, BO996_20450, fabG, BO996_25060, BO996_25910.
(3R)-3-Hydroxyacyl-[acyl-carrier protein] <=> trans-2,3-Dehydroacyl-[acyl-carrier protein]. (3R)-3-Hydroxyacyl-[acyl-carrier protein] <=> trans-2,3-Dehydroacyl-[acyl-carrier protein] + H2O (R10208, EC 4.2.1.59). Catalysed by 3-hydroxyacyl-[acyl-carrier protein] dehydratase / trans-2-decenoyl-[acyl-carrier protein] isomerase: BO996_06485; 3-hydroxyacyl-[acyl-carrier-protein] dehydratase: BO996_22630.
trans-2,3-Dehydroacyl-[acyl-carrier protein] <=> Acyl-[acyl-carrier protein]. Acyl-[acyl-carrier protein] + NAD+ <=> trans-2,3-Dehydroacyl-[acyl-carrier protein] + NADH + H+ (R01403, EC 1.3.1.9). Catalysed by enoyl-[acyl-carrier protein] reductase I: BO996_03855, BO996_13690.
trans-2,3-Dehydroacyl-[acyl-carrier protein] <=> Acyl-[acyl-carrier protein]. Acyl-[acyl-carrier protein] + NADP+ <=> trans-2,3-Dehydroacyl-[acyl-carrier protein] + NADPH + H+ (R01404, EC 1.3.1.10). Catalysed by enoyl-[acyl-carrier protein] reductase I: BO996_03855, BO996_13690.
Hexadecanoyl-[acp] + Malonyl-[acyl-carrier protein] => 3-Oxostearoyl-[acp]. Hexadecanoyl-[acp] + Malonyl-[acyl-carrier protein] <=> 3-Oxostearoyl-[acp] + Acyl-carrier protein + CO2 (R07762, EC 2.3.1.179, 2.3.1.41). Catalysed by 3-oxoacyl-[acyl-carrier-protein] synthase I: BO996_06490, BO996_14825; 3-oxoacyl-[acyl-carrier-protein] synthase II: BO996_14840, BO996_24340, BO996_26550.
3-Oxostearoyl-[acp] <=> (3R)-3-Hydroxyoctadecanoyl-[acyl-carrier protein]. 3-Oxostearoyl-[acp] + NADPH + H+ <=> (3R)-3-Hydroxyoctadecanoyl-[acyl-carrier protein] + NADP+ (R07763, EC 1.1.1.100). Catalysed by 3-oxoacyl-[acyl-carrier protein] reductase: BO996_09725, BO996_14835, BO996_20450, fabG, BO996_25060, BO996_25910.
(3R)-3-Hydroxyoctadecanoyl-[acyl-carrier protein] <=> (2E)-Octadecenoyl-[acp]. (3R)-3-Hydroxyoctadecanoyl-[acyl-carrier protein] <=> (2E)-Octadecenoyl-[acp] + H2O (R07764, EC 2.3.1.-, 4.2.1.-). Catalysed by 3-hydroxyacyl-[acyl-carrier-protein] dehydratase: BO996_22630.
(2E)-Octadecenoyl-[acp] <=> Octadecanoyl-[acyl-carrier protein]. (2E)-Octadecenoyl-[acp] + NADH + H+ <=> Octadecanoyl-[acyl-carrier protein] + NAD+ (R07765, EC 1.3.1.9). Catalysed by enoyl-[acyl-carrier protein] reductase I: BO996_03855, BO996_13690.
trans-Dec-2-enoyl-[acp] <=> cis-Dec-3-enoyl-[acp] (R07639, EC 5.3.3.14). Catalysed by 3-hydroxyacyl-[acyl-carrier protein] dehydratase / trans-2-decenoyl-[acyl-carrier protein] isomerase: BO996_06485.
Long-chain fatty acid => Long-chain acyl-CoA. ATP + Long-chain fatty acid + CoA <=> AMP + Diphosphate + Long-chain acyl-CoA (R00390, EC 6.2.1.3). Catalysed by long-chain-fatty-acid---CoA ligase: BO996_02860, BO996_03560, BO996_04700, BO996_04790, BO996_05445, BO996_05930, BO996_06445, BO996_14635, BO996_17045.

Other genes on the map:
BO996_14770: acyl carrier protein [K02078]
BO996_14775: acyl carrier protein [K02078]
BO996_24345: acyl carrier protein [K02078]

Modules complete in this genome:
beta-Oxidation, acyl-CoA synthesis (M00086)
Fatty acid biosynthesis, initiation (M00082)
Fatty acid biosynthesis, elongation (M00083)
